One subsystem of Published model iVS941_fixed, a genome-scale metabolic model of an organism that the file does not name: 16 reactions.
The model file names no subsystems; reactions are grouped by the subsystem or pathway that their identifiers have in BiGG, VMH, KEGG or MetaCyc, so a group may be only a fragment of its pathway.

1. beta-ribofuranosylaminobenzene 5-phosphate synthase
   4-Aminobenzoate + H+ + 5-Phospho-alpha-D-ribose 1-diphosphate => 4-(B-D-ribofuranosyl)aminobenzene 5'-phosphate + CO2 + Diphosphate  (cytoplasm)

2. 7,8 dihydropteroate synthase methanopterin
   6-hydroxymethyl-dihydropterin pyrophosphate + 4-(B-D-ribofuranosyl)aminobenzene 5'-phosphate => 7,8-dihydropterin-6-ylmethyl-4-(B-D-ribofuranosyl) aminobenzene 5'-phosphate + Diphosphate  (cytoplasm)

3. tetrahydromethanopterin synthesis reaction 9
   7,8-dihydropterin-6-ylmethyl-4-(B-D-ribofuranosyl) aminobenzene 5'-phosphate + f420-2h2 => 7,8-dihydropterin-6-ylmethyl-1-(4-aminophenyl)-1-deoxy-D-ribitol 5'-phosphate + f420-2  (cytoplasm)

4. tetrahydromethanopterin synthesis reaction 10
   7,8-dihydropterin-6-ylmethyl-1-(4-aminophenyl)-1-deoxy-D-ribitol 5'-phosphate + H2O => 7,8-dihydropterin-6-ylmethyl-1-(4-aminophenyl)-1-deoxy-D-ribitol + Phosphate  (cytoplasm)

5. tetrahydromethanopterin synthesis reaction 11
   7,8-dihydropterin-6-ylmethyl-1-(4-aminophenyl)-1-deoxy-D-ribitol + 5-Phospho-alpha-D-ribose 1-diphosphate => 7,8-dihydropterin-6-ylmethyl-1-(4-aminophenyl)-1-deoxy-5-[1-A-D-ribofuranosyl 5'-phosphate]-D-ribitol + Diphosphate  (cytoplasm)

6. tetrahydromethanopterin synthesis reaction 12
   ATP C10H12N5O13P3 + 7,8-dihydropterin-6-ylmethyl-1-(4-aminophenyl)-1-deoxy-5-[1-A-D-ribofuranosyl 5'-phosphate]-D-ribitol => ADP C10H12N5O10P2 + 7,8-dihydropterin-6-ylmethyl-1-(4-aminophenyl)-1-deoxy-5-[1-A-D-ribofuranosyl 5'-diphosphate]-D-ribitol  (cytoplasm)

7. tetrahydromethanopterin synthesis reaction 13
   ATP C10H12N5O13P3 + 7,8-dihydropterin-6-ylmethyl-1-(4-aminophenyl)-1-deoxy-5-[1-A-D-ribofuranosyl 5'-diphosphate]-D-ribitol => ADP C10H12N5O10P2 + 7,8-dihydropterin-6-ylmethyl-1-(4-aminophenyl)-1-deoxy-5-[1-A-D-ribofuranosyl 5'-triphosphate]-D-ribitol  (cytoplasm)

8. tetrahydromethanopterin synthesis reaction 14
   (S)-2-Hydroxyglutarate + 7,8-dihydropterin-6-ylmethyl-1-(4-aminophenyl)-1-deoxy-5-[1-A-D-ribofuranosyl 5'-triphosphate]-D-ribitol => Didemethylated 7,8-dihydromethanopterin + Diphosphate  (cytoplasm)

9. tetrahydromethanopterin synthesis reaction 15
   S-Adenosyl-L-methionine + Didemethylated 7,8-dihydromethanopterin => S-Adenosyl-L-homocysteine + H+ + Monomethylated 7,8-dihydromethanoterin  (cytoplasm)

10. tetrahydromethanopterin synthesis reaction 16
   S-Adenosyl-L-methionine + Monomethylated 7,8-dihydromethanoterin => S-Adenosyl-L-homocysteine + 7,8-dihydromethanopterin + H+  (cytoplasm)

11. dihydromethanoterin reductase
   f420-2h2 + 7,8-dihydromethanopterin => f420-2 + 5,6,7,8-tetrahydromethanopterin  (cytoplasm)

12. tetrahydromethanopterin glutamate lyase ATP, EC 6.3.2.33
   ATP C10H12N5O13P3 + glu-L + 5,6,7,8-tetrahydromethanopterin => ADP C10H12N5O10P2 + Tetrahydrosarcinapterin + H+ + Phosphate  (cytoplasm)

13. tetrahydromethanopterin glutamate lyase GTP
   glu-L + GTP C10H12N5O14P3 + 5,6,7,8-tetrahydromethanopterin => GDP C10H12N5O11P2 + Tetrahydrosarcinapterin + H+ + Phosphate  (cytoplasm)

14. GTP cyclohydrolase III
   GTP C10H12N5O14P3 + 2 H2O => Formate + H+ + Triaminopyrimidine triphosphate  (cytoplasm)

15. triaminopyrimidine triphosphate phosphomutase
   Triaminopyrimidine triphosphate => 7,8-dihydronepterin 2' :3'-cyclicphosphate + H2O + Diphosphate  (cytoplasm)

16. 7,8-dihydronepterin 2  3-cyclicphosphate hydrolase
   7,8-dihydronepterin 2' :3'-cyclicphosphate + H2O => Dihydroneopterin monophosphate + H+  (cytoplasm)

Subsystem: Tetrahydramethanopterin Biosynthesis